AGORA2 Enterococcus faecium UAA950: Glycolysis/gluconeogenesis
Organism: Enterococcus faecium UAA950
29 reactions and 42 genes.

1. 6-phospho-beta-glucosidase (6PHBG), EC 3.2.1.86
   Water + Salicin 6-phosphate => 2-(Hydroxymethyl)phenol + D-Glucose 6-phosphate  (cytosol)
   Genes: UKA_RS10560 or UKA_RS08435 or UKA_RS08430 or UKA_RS11905 or UKA_RS17675

2. alpha-D-Glucose 6-phosphate ketol-isomerase (G6PI), EC 5.3.1.9
   D-Glucose 6-phosphate <=> beta-D-glucose 6-phosphate  (cytosol)
   Genes: UKA_RS07440

3. beta-D-Glucose 6-phosphate ketol-isomerase (G6PI3), EC 5.3.1.9
   beta-D-glucose 6-phosphate <=> D-Fructose 6-phosphate  (cytosol)
   Genes: UKA_RS07440

4. Phosphofructokinase (PFK), EC 2.7.1.11
   ATP + D-Fructose 6-phosphate => ADP + D-Fructose 1,6-bisphosphate + proton  (cytosol)
   Genes: 1158645.3.1135_22.peg

5. Fructose-Bisphosphate Aldolase (FBA), EC 4.1.2.13
   D-Fructose 1,6-bisphosphate <=> Dihydroxyacetone phosphate + Glyceraldehyde 3-phosphate  (cytosol)
   Genes: 1158645.3.2434_5.peg

6. Triose-Phosphate Isomerase (TPI), EC 5.3.1.1
   Dihydroxyacetone phosphate <=> Glyceraldehyde 3-phosphate  (cytosol)
   Genes: 1158645.3.2154_45.peg

7. Glyceraldehyde-3-Phosphate Dehydrogenase (GAPD), EC 1.2.1.12, 1.2.1.59
   Glyceraldehyde 3-phosphate + Nicotinamide adenine dinucleotide + hydrogenphosphate <=> 3-Phospho-D-glyceroyl phosphate + proton + Nicotinamide adenine dinucleotide - reduced  (cytosol)
   Genes: 1158645.3.1447_11.peg or 1158645.3.2156_11.peg

8. Phosphoglycerate Kinase (PGK), EC 2.7.2.3
   3-Phospho-D-glycerate + ATP <=> 3-Phospho-D-glyceroyl phosphate + ADP  (cytosol)
   Genes: 1158645.3.2155_30.peg

9. Fructose-Bisphosphatase (FBP), EC 3.1.3.11
   D-Fructose 1,6-bisphosphate + Water => D-Fructose 6-phosphate + hydrogenphosphate  (cytosol)
   Genes: 1158645.3.2186_9.peg

10. Glucose-6-Phosphate Isomerase (PGI), EC 5.3.1.9
   D-Glucose 6-phosphate <=> D-Fructose 6-phosphate  (cytosol)
   Genes: 1158645.3.1872_27.peg

11. phosphoglucomutase (PGMT2), EC 5.4.2.2
   beta D-Glucose 1-phosphate <=> beta-D-glucose 6-phosphate  (cytosol)
   Genes: UKA_RS11565 or UKA_RS12980 or UKA_RS16470 or UKA_RS14345 or UKA_RS10480

12. Phosphoglucomutase (PGMT), EC 5.4.2.2, 5.4.2.5, 5.4.2.8
   D-Glucose 1-phosphate <=> D-Glucose 6-phosphate  (cytosol)
   Genes: UKA_RS08420

13. Salicin 6 phosphate glucohydrolase (6PHBG2), EC 3.2.1.86
   Water + Salicin 6-phosphate => 2-(Hydroxymethyl)phenol + beta-D-glucose 6-phosphate  (cytosol)
   Genes: UKA_RS08430 or UKA_RS10560 or UKA_RS08435 or UKA_RS17675 or UKA_RS11905

14. Arbutin 6-phosphate glucohydrolase (AB6PGH), EC 3.2.1.86
   Arbutin 6-phosphate + Water => D-Glucose 6-phosphate + Hydroquinone  (cytosol)
   Genes: UKA_RS08430 or UKA_RS08435 or UKA_RS10560 or UKA_RS17675 or UKA_RS11905

15. Arbutin 6-phosphate glucohydrolase (AB6PGH2), EC 3.2.1.86
   Arbutin 6-phosphate + Water => beta-D-glucose 6-phosphate + Hydroquinone  (cytosol)
   Genes: UKA_RS17675 or UKA_RS11905 or UKA_RS08430 or UKA_RS08435 or UKA_RS10560

16. Acetyl Coenzyme A Synthetase (ACS), EC 6.2.1.1
   Acetate + ATP + Coenzyme A => Acetyl-CoA + AMP + Diphosphate  (cytosol)

17. pyruvate dehydrogenase (dihydrolipoamide) reversible (PDHbr), EC 2.3.1.12
   S-Acetyldihydrolipoamide + Coenzyme A <=> Acetyl-CoA + dihydrolipoamide  (cytosol)
   Genes: UKA_RS05030

18. pyruvate dehydrogenase (dihydrolipoamide dehydrogenase) (PDHc), EC 1.8.1.4
   dihydrolipoamide + Nicotinamide adenine dinucleotide => proton + lipoamide + Nicotinamide adenine dinucleotide - reduced  (cytosol)
   Genes: UKA_RS05035 or UKA_RS11095

19. alcohol dehydrogenase (ethanol) (ALCD2x), EC 1.1.1.1, 1.1.1.71
   Ethanol + Nicotinamide adenine dinucleotide <=> Acetaldehyde + proton + Nicotinamide adenine dinucleotide - reduced  (cytosol)
   Genes: UKA_RS13870 or UKA_RS17650

20. 6-phospho-beta-glucosidase (BGLA1), EC 3.2.1.86
   6-Phospho-beta-D-glucosyl-(1,4)-D-glucose + Water => D-Glucose 6-phosphate + D-glucose  (cytosol)
   Genes: UKA_RS10560 or UKA_RS08435 or UKA_RS08430 or UKA_RS11905 or UKA_RS17675

21. aldose 1-epimerase (glucose), reversible (GALM1r), EC 5.1.3.3
   beta D-glucose <=> D-glucose  (cytosol)
   Genes: UKA_RS11200 or UKA_RS14500 or UKA_RS14340

22. Hexokinase (D-Glucose:ATP) (HEX1), EC 2.7.1.1, 2.7.1.2
   ATP + D-glucose => ADP + D-Glucose 6-phosphate + proton  (cytosol)
   Genes: UKA_RS07275

23. Enolase (ENO), EC 4.2.1.11
   D-Glycerate 2-phosphate <=> Water + Phosphoenolpyruvate  (cytosol)
   Genes: 1158645.3.2153_3.peg

24. Pyruvate Kinase (PYK), EC 2.7.1.40
   ADP + proton + Phosphoenolpyruvate => ATP + Pyruvate  (cytosol)
   Genes: 1158645.3.1136_36.peg

25. L-Lactate Dehydrogenase (LDH_L), EC 1.1.1.27
   L-lactate + Nicotinamide adenine dinucleotide <=> proton + Nicotinamide adenine dinucleotide - reduced + Pyruvate  (cytosol)
   Genes: UKA_RS17205 or UKA_RS05775

26. fructose-1-phosphate kinase (FRUK), EC 2.7.1.56
   ATP + D-Fructose 1-phosphate => ADP + D-Fructose 1,6-bisphosphate + proton  (cytosol)
   Genes: (UKA_RS12310 or UKA_RS08210 or UKA_RS04190 or UKA_RS08245) and (UKA_RS08245 or UKA_RS04190 or UKA_RS06840)

27. ATPD-glucose 6-phosphotransferase (HEXb), EC 2.7.1.1
   ATP + beta D-glucose => ADP + beta-D-glucose 6-phosphate + proton  (cytosol)
   Genes: UKA_RS07275

28. Phosphofructokinase (PFK_2), EC 2.7.1.11
   ATP + D-Tagatose 6-phosphate => ADP + proton + D-Tagatose 1,6-biphosphate  (cytosol)
   Genes: ((UKA_RS04190 or UKA_RS08245 or UKA_RS06840) and (UKA_RS04190 or UKA_RS12310 or UKA_RS08210 or UKA_RS08245)) or UKA_RS18545

29. Phosphoglycerate Mutase (PGM), EC 5.4.2.1, 5.4.2.11, 5.4.2.12
   D-Glycerate 2-phosphate <=> 3-Phospho-D-glycerate  (cytosol)
   Genes: 1158645.3.1715_33.peg or 1158645.3.2501_33.peg or 1158645.3.97_33.peg

Genes: UKA_RS10560, UKA_RS08435, UKA_RS08430, UKA_RS11905, UKA_RS17675, UKA_RS13870, UKA_RS17650, 1158645.3.2153_3.peg, 1158645.3.2434_5.peg, 1158645.3.2186_9.peg, UKA_RS12310, UKA_RS08210, UKA_RS04190, UKA_RS08245, UKA_RS06840, UKA_RS07440, UKA_RS11200, UKA_RS14500, UKA_RS14340, 1158645.3.1447_11.peg, 1158645.3.2156_11.peg, UKA_RS07275, UKA_RS17205, UKA_RS05775, UKA_RS05030, UKA_RS05035, UKA_RS11095, 1158645.3.1135_22.peg, UKA_RS18545, 1158645.3.1872_27.peg, 1158645.3.2155_30.peg, 1158645.3.1715_33.peg, 1158645.3.2501_33.peg, 1158645.3.97_33.peg, UKA_RS08420, UKA_RS11565, UKA_RS12980, UKA_RS16470, UKA_RS14345, UKA_RS10480, 1158645.3.1136_36.peg, 1158645.3.2154_45.peg